Porphyrin and chlorophyll metabolism in an organism or community that the file does not name
Subsystem of bin8.mdl (vicru93/Community-scale-metabolic-modelling-in-AD), a genome-scale metabolic model of an organism or community that the file does not name. It holds 14 reactions and 2 genes.
The model file names no subsystems; reactions are grouped by the subsystem or pathway that their identifiers have in BiGG, VMH, KEGG or MetaCyc, so a group may be only a fragment of its pathway.

1. 5-aminolevulinate hydro-lyase (adding 5-aminolevulinate and cyclizing; porphobilinogen-forming) (rxn00029_c0), EC 4.2.1.24
   2 5-Aminolevulinate -> 2 H2O + H+ + Porphobilinogen  (cytosol)

2. porphobilinogen:(4-[2-carboxyethyl]-3-[carboxymethyl]pyrrol-2-yl)methyltransferase (hydrolysing) (rxn00060_c0), EC 4.3.1.8, 2.5.1.61
   4 Porphobilinogen + H2O -> 4 NH3 + Hydroxymethylbilane  (cytosol)

3. Hydroxymethylbilane hydro-lyase(cyclizing) (rxn02264_c0), EC 4.2.1.75
   Hydroxymethylbilane <-> H2O + UroporphyrinogenIII  (cytosol)
   Genes: bin8_SPAdes_re-assembly_contigs.fa_assembly.RAST.CDS.285_mRNA and bin8_SPAdes_re-assembly_contigs.fa_assembly.RAST.CDS.285

4. Uroporphyrinogen-III carboxy-lyase (rxn02288_c0), EC 4.1.1.37
   4 H+ + UroporphyrinogenIII -> 4 CO2 + CoproporphyrinogenIII  (cytosol)

5. coproporphyrinogen-III:S-adenosyl-L-methionine oxidoreductase(decarboxylating) (rxn04704_c0), EC 1.3.98.3, 1.3.99.22
   CoproporphyrinogenIII + 2 S-Adenosyl-L-methionine -> 2 CO2 + 2 L-Methionine + ProtoporphyrinogenIX + 2 5'-Deoxyadenosine  (cytosol)

6. S-Adenosyl-L-methionine:uroporphyrin-III C-methyltransferase (rxn02774_c0), EC 1.3.1.76
   Precorrin 2 + NAD -> Sirohydrochlorin + NADH + 2 H+  (cytosol)

7. S-Adenosyl-L-methionine:uroporphyrin-III C-methyltransferase (rxn02056_c0), EC 4.99.1.4
   Sirohydrochlorin + Fe2+ -> 2 H+ + Siroheme  (cytosol)

8. ATP:cobinamide Cobeta-adenosyltransferase (rxn05029_c0), EC 2.5.1.17
   ATP + H+ + Cobinamide -> Triphosphate + Adenosyl cobinamide  (cytosol)

9. Adenosyl cobinamide kinase (rxn03536_c0), EC 2.7.1.156
   Adenosyl cobinamide + ATP -> Adenosyl cobinamide phosphate + ADP + H+  (cytosol)

10. Adenosyl cobinamide phosphate guanyltransferase (rxn03537_c0), EC 2.7.7.62
   GTP + Adenosyl cobinamide phosphate -> Adenosylcobinamide-GDP + PPi + H+  (cytosol)

11. Adenosylcobalamin 5'-phosphate synthase (rxn03538_c0), EC 2.7.8.26
   alpha-Ribazole + Adenosylcobinamide-GDP -> H+ + GMP + Calomide  (cytosol)

12. Nicotinate-nucleotide:dimethylbenzimidazole phospho-D-ribosyltransferase (rxn02897_c0), EC 2.4.2.21
   Nicotinate ribonucleotide + Dimethylbenzimidazole -> H+ + Niacin + alpha-Ribazole 5'-phosphate  (cytosol)

13. alpha-ribazole 5-phosphate phosphatase (rxn03150_c0), EC 3.1.3.73
   alpha-Ribazole 5'-phosphate + H2O -> alpha-Ribazole + Phosphate  (cytosol)

14. protoheme ferro-lyase (protoporphyrin-forming) (rxn00224_c0), EC 4.99.1.1
   Protoporphyrin + Fe2+ -> Heme + 2 H+  (cytosol)

Genes: bin8_SPAdes_re-assembly_contigs.fa_assembly.RAST.CDS.285_mRNA, bin8_SPAdes_re-assembly_contigs.fa_assembly.RAST.CDS.285